380_genome (pavan-kumar-s/community_modelling): tunicamycin biosynthesis
Organism: an organism or community that the file does not name
15 reactions and 1 gene.

1. NAD+ phosphohydrolase (rxn00076_c0), EC 3.6.1.23, 3.6.1.9, 3.6.1.19
   H2O + NAD => 2 H+ + AMP + Nicotinamide ribonucleotide  (cytosol)
   Genes: NODE_10_121151_120552

2. FAD nucleotidohydrolase (rxn00121_c0), EC 3.6.1.23, 3.6.1.9, 3.6.1.19
   H2O + FAD => 2 H+ + AMP + FMN  (cytosol)
   Genes: NODE_10_121151_120552

3. UDP-glucose glucophosphohydrolase (rxn00212_c0), EC 3.6.1.23, 3.6.1.9, 3.6.1.19
   H2O + UDP-glucose => 2 H+ + UMP + Glucose-1-phosphate  (cytosol)
   Genes: NODE_10_121151_120552

4. GTP diphosphohydrolase (diphosphate-forming) (rxn00301_c0), EC 3.6.1.23, 3.6.1.9, 3.6.1.19
   H2O + GTP => PPi + 2 H+ + GMP  (cytosol)
   Genes: NODE_10_121151_120552

5. 3'-phosphoadenylyl-sulfate sulfohydrolase (rxn00359_c0), EC 3.6.1.23, 3.6.1.9, 3.6.1.19
   H2O + 3-phosphoadenylylsulfate => 2 H+ + Adenosine 3-5-bisphosphate + Sulfate  (cytosol)
   Genes: NODE_10_121151_120552

6. Uridine triphosphate pyrophosphohydrolase (rxn00463_c0), EC 3.6.1.23, 3.6.1.9, 3.6.1.19
   H2O + UTP => PPi + 2 H+ + UMP  (cytosol)
   Genes: NODE_10_121151_120552

7. Inosine 5'-triphosphate pyrophosphohydrolase (rxn00514_c0), EC 3.6.1.23, 3.6.1.9, 3.6.1.19
   H2O + ITP => PPi + 2 H+ + IMP  (cytosol)
   Genes: NODE_10_121151_120552

8. 2'-Deoxyguanosine 5'-triphosphate diphosphohydrolase (rxn01351_c0), EC 3.6.1.23, 3.6.1.9, 3.6.1.19
   H2O + dGTP => PPi + 2 H+ + dGMP  (cytosol)
   Genes: NODE_10_121151_120552

9. dUTP nucleotidohydrolase (rxn01519_c0), EC 3.6.1.23, 3.6.1.9, 3.6.1.19
   H2O + dUTP => PPi + 2 H+ + dUMP  (cytosol)
   Genes: NODE_10_121151_120552

10. XTP pyrophosphohydrolase (rxn01962_c0), EC 3.6.1.23, 3.6.1.9, 3.6.1.19
   H2O + XTP => PPi + 2 H+ + XMP  (cytosol)
   Genes: NODE_10_121151_120552

11. Deamino-NAD+ nucleotidohydrolase (rxn02154_c0), EC 3.6.1.23, 3.6.1.9, 3.6.1.19
   H2O + Deamido-NAD => 2 H+ + AMP + Nicotinate ribonucleotide  (cytosol)
   Genes: NODE_10_121151_120552

12. Dephospho-CoA nucleotidohydrolase (rxn02176_c0), EC 3.6.1.23, 3.6.1.9, 3.6.1.19
   H2O + Dephospho-CoA => 2 H+ + AMP + Phosphopantetheine  (cytosol)
   Genes: NODE_10_121151_120552

13. 2'-Deoxyinosine-5'-triphosphate pyrophosphohydrolase (rxn02518_c0), EC 3.6.1.23, 3.6.1.9, 3.6.1.19
   H2O + dITP => PPi + 2 H+ + dIMP  (cytosol)
   Genes: NODE_10_121151_120552

14. Dinucleotide nucleotidohydrolase (rxn05763_c0), EC 3.6.1.23, 3.6.1.9, 3.6.1.19
   H2O + Dinucleotide => 2 Mononucleotide  (cytosol)
   Genes: NODE_10_121151_120552

15. inosine triphosphate pyrophosphatase (rxn11771_c0), EC 3.6.1.23, 3.6.1.9, 3.6.1.19
   H2O + 6-Thioinosine-5'-triphosphate => PPi + H+ + 6-Thioinosine 5'-monophosphate  (cytosol)
   Genes: NODE_10_121151_120552